Pathway: Alanine, aspartate and glutamate metabolism - Vibrio cholerae O49 1154-74
KEGG pathway vcx00250
Organism: Vibrio cholerae O49 1154-74 (Prokaryotes > Bacteria > other Gammaproteobacteria > Vibrio)
Derived from the reference map by orthology, which does not show that the pathway is active here.
Class: Metabolism > Amino acid metabolism

Reactions
* Succinate semialdehyde => Succinate. Succinate semialdehyde + NAD+ + H2O <=> Succinate + NADH + H+ (R00713, EC 1.2.1.16). Catalysed by succinate-semialdehyde dehydrogenase / glutarate-semialdehyde dehydrogenase: VAA049_1068.
* Succinate semialdehyde => Succinate. Succinate semialdehyde + NADP+ + H2O <=> Succinate + NADPH + H+ (R00714, EC 1.2.1.16, 1.2.1.79). Catalysed by succinate-semialdehyde dehydrogenase / glutarate-semialdehyde dehydrogenase: VAA049_1068.
* L-Glutamate <=> Ammonia + 2-Oxoglutarate. L-Glutamate + NAD+ + H2O <=> 2-Oxoglutarate + Ammonia + NADH + H+ (R00243, EC 1.4.1.2). Catalysed by glutamate dehydrogenase: VAA049_1303.
* L-Glutamate <=> Ammonia + 2-Oxoglutarate. L-Glutamate + NADP+ + H2O <=> 2-Oxoglutarate + Ammonia + NADPH + H+ (R00248, EC 1.4.1.13). Catalysed by glutamate synthase (NADPH) large chain: VAA049_515, VAA049_517; glutamate synthase (NADPH) small chain: VAA049_514, gltD (VAA049_516).
* L-Glutamine + 2-Oxoglutarate => L-Glutamate. 2 L-Glutamate + NADP+ <=> L-Glutamine + 2-Oxoglutarate + NADPH + H+ (R00114, EC 1.4.1.13). Catalysed by glutamate synthase (NADPH) large chain: VAA049_515, VAA049_517; glutamate synthase (NADPH) small chain: VAA049_514, gltD.
* L-Glutamate => L-Glutamine. ATP + L-Glutamate + Ammonia <=> ADP + Orthophosphate + L-Glutamine (R00253, EC 6.3.1.2). Catalysed by glutamine synthetase: glnA (VAA049_154).
* L-Glutamine => Ammonia + L-Glutamate. L-Glutamine + H2O <=> L-Glutamate + Ammonia (R00256, EC 3.5.1.2, 6.3.5.5). Catalysed by glutaminase: glsA (VAA049_3213); carbamoyl-phosphate synthase large subunit: carB (VAA049_503); carbamoyl-phosphate synthase small subunit: carA (VAA049_502).
* L-Glutamine => Carbamoyl phosphate. 2 ATP + L-Glutamine + HCO3- + H2O <=> 2 ADP + Orthophosphate + L-Glutamate + Carbamoyl phosphate (R00575, EC 6.3.5.5). Catalysed by carbamoyl-phosphate synthase large subunit: carB; carbamoyl-phosphate synthase small subunit: carA.
* L-Glutamine => D-Glucosamine 6-phosphate. L-Glutamine + D-Fructose 6-phosphate <=> L-Glutamate + D-Glucosamine 6-phosphate (R00768, EC 2.6.1.16). Catalysed by glutamine---fructose-6-phosphate transaminase (isomerizing): glmS (VAA049_3181).
* L-Glutamine => 5-Phosphoribosylamine. 5-Phosphoribosylamine + Diphosphate + L-Glutamate <=> L-Glutamine + 5-Phospho-alpha-D-ribose 1-diphosphate + H2O (R01072, EC 2.4.2.14). Catalysed by amidophosphoribosyltransferase: purF (VAA049_2745).
* (S)-1-Pyrroline-5-carboxylate <=> L-Glutamate. (S)-1-Pyrroline-5-carboxylate + NAD+ + 2 H2O <=> L-Glutamate + NADH + H+ (R00707, EC 1.2.1.88). Catalysed by RHH-type transcriptional regulator, proline utilization regulon repressor / proline dehydrogenase / delta 1-pyrroline-5-carboxylate dehydrogenase: VAA049_1932.
* (S)-1-Pyrroline-5-carboxylate <=> L-Glutamate. (S)-1-Pyrroline-5-carboxylate + NADP+ + 2 H2O <=> L-Glutamate + NADPH + H+ (R00708, EC 1.2.1.88). Catalysed by RHH-type transcriptional regulator, proline utilization regulon repressor / proline dehydrogenase / delta 1-pyrroline-5-carboxylate dehydrogenase: VAA049_1932.
* L-Alanine <=> Pyruvate. L-Alanine + 2-Oxoglutarate <=> Pyruvate + L-Glutamate (R00258, EC 2.6.1.2). Catalysed by alanine-synthesizing transaminase: VAA049_902.
* Pyruvate => L-Alanine. L-Alanine + NAD+ + H2O <=> Pyruvate + Ammonia + NADH + H+ (R00396, EC 1.4.1.1). Catalysed by alanine dehydrogenase: ald (VAA049_969).
* L-Alanine => Pyruvate. L-Alanine + Glyoxylate <=> Pyruvate + Glycine (R00369, EC 2.6.1.44). Catalysed by alanine-glyoxylate transaminase / serine-glyoxylate transaminase / serine-pyruvate transaminase: VAA049_3284.
* L-Aspartate <=> Oxaloacetate. L-Aspartate + 2-Oxoglutarate <=> Oxaloacetate + L-Glutamate (R00355, EC 2.6.1.1). Catalysed by aspartate aminotransferase: VAA049_2429.
* L-Aspartate => Oxaloacetate. L-Aspartate + H2O + Oxygen <=> Oxaloacetate + Ammonia + Hydrogen peroxide (R00357, EC 1.4.3.16). Catalysed by L-aspartate oxidase: nadB (VAA049_427).
* L-Asparagine => L-Aspartate. L-Asparagine + H2O <=> L-Aspartate + Ammonia (R00485, EC 3.5.1.1). Catalysed by L-asparaginase: VAA049_884; L-asparaginase / beta-aspartyl-peptidase: VAA049_294.
* L-Aspartate => Fumarate. L-Aspartate <=> Fumarate + Ammonia (R00490, EC 4.3.1.1). Catalysed by aspartate ammonia-lyase: aspA (VAA049_207).
* L-Aspartate <=> L-Asparagine. ATP + L-Aspartate + L-Glutamine + H2O <=> AMP + Diphosphate + L-Asparagine + L-Glutamate (R00578, EC 6.3.5.4). Catalysed by asparagine synthase (glutamine-hydrolysing): asnB (VAA049_2757).
* L-Aspartate => N6-(1,2-Dicarboxyethyl)-AMP. GTP + IMP + L-Aspartate <=> GDP + Orthophosphate + N6-(1,2-Dicarboxyethyl)-AMP (R01135, EC 6.3.4.4). Catalysed by adenylosuccinate synthase: purA (VAA049_295).
* N6-(1,2-Dicarboxyethyl)-AMP => Fumarate. N6-(1,2-Dicarboxyethyl)-AMP <=> Fumarate + AMP (R01083, EC 4.3.2.2). Catalysed by adenylosuccinate lyase: purB (VAA049_2613).
* L-Aspartate => N-Carbamoyl-L-aspartate. Carbamoyl phosphate + L-Aspartate <=> Orthophosphate + N-Carbamoyl-L-aspartate (R01397, EC 2.1.3.2). Catalysed by aspartate carbamoyltransferase catalytic subunit: pyrB (VAA049_382); aspartate carbamoyltransferase regulatory subunit: pyrI (VAA049_381).
* L-Aspartate => N-(L-Arginino)succinate. ATP + L-Citrulline + L-Aspartate <=> AMP + Diphosphate + N-(L-Arginino)succinate (R01954, EC 6.3.4.5). Catalysed by argininosuccinate synthase: argG (VAA049_257).
* N-(L-Arginino)succinate => Fumarate. N-(L-Arginino)succinate <=> Fumarate + L-Arginine (R01086, EC 4.3.2.1). Catalysed by argininosuccinate lyase: argH (VAA049_258).
